Pathway: Aminobenzoate degradation - Streptococcus constellatus subsp. pharyngis C818
KEGG pathway scos00627
Organism: Streptococcus constellatus subsp. pharyngis C818 (Prokaryotes > Bacteria > Bacilli > Streptococcus)
Derived from the reference map by orthology, which does not show that the pathway is active here.
Class: Metabolism > Xenobiotics biodegradation and metabolism

Reactions
* Benzoyl phosphate => Benzoate. Benzoyl phosphate + H2O <=> Benzoate + Orthophosphate (R01421, EC 3.6.1.7). Catalysed by acylphosphatase: acyP (SCR2_1457).
* 3-Hydroxy-5-oxohexanoate => 3-Hydroxy-5-oxohexanoyl-CoA. 3-Hydroxy-5-oxohexanoate + Acetyl-CoA <=> 3-Hydroxy-5-oxohexanoyl-CoA + Acetate (R07832, EC 2.8.3.8). Catalysed by acetate CoA/acetoacetate CoA-transferase alpha subunit: ctfA (SCR2_0882); acetate CoA/acetoacetate CoA-transferase beta subunit: cftB (SCR2_0881).
